Folate metabolism in Bacteroides plebeius M12, DSM 17135
Subsystem of AGORA 1.03 Bacteroides plebeius M12, DSM 17135, a genome-scale metabolic model of Bacteroides plebeius M12, DSM 17135. It holds 27 reactions and 18 genes.

reaction | equation | compartment | EC | gene rule | PMID
ADCS: 4-amino-4-deoxychorismate synthase | chorismate + L-glutamine => 4-amino-4-deoxychorismate + L-glutamate(1-) | cytosol | 2.6.1.85 | 484018.6.peg.3022 or 484018.6.peg.3022 or 484018.6.peg.3134 | -
ADCL: 4-aminobenzoate synthase | 4-amino-4-deoxychorismate => 4-Aminobenzoate + H+ + pyruvate | cytosol | 4.1.3.38 | 484018.6.peg.3135 | -
DHPS: dihydropteroate synthase | 2-Amino-4-hydroxy-6-hydroxymethyl-7,8-dihydropteridine + 4-Aminobenzoate => Dihydropteroate + H2O | cytosol | - | 484018.6.peg.198 | -
DHFS: dihydrofolate synthase | ATP + Dihydropteroate + L-glutamate(1-) => ADP + 7,8-Dihydrofolate + H+ + phosphate | cytosol | 6.3.2.12, 6.3.2.17 | 484018.6.peg.2012 | -
DHFOR2: dihydrofolate reductase | 7,8-Dihydrofolate + NADP+ <=> Folate + NADPH | cytosol | - | 484018.6.peg.2800 | -
DHFR: Dihydrofolate Reductase | 7,8-Dihydrofolate + H+ + NADPH <=> NADP+ + 5,6,7,8-Tetrahydrofolate | cytosol | 1.5.1.3 | 484018.6.peg.2800 | -
FPGS: Folylpolyglutamate Synthetase | ATP + 4 L-glutamate(1-) + 5,6,7,8-Tetrahydrofolate => pentaglutamyl folate (THF) + ADP + 3 H2O + H+ + phosphate | cytosol | - | 484018.6.peg.2012 | -
FPGS_tm: TetrahydrofolateL-glutamate gamma-ligase (ADP-forming) | ATP + L-glutamate(1-) + 5,6,7,8-Tetrahydrofolate => ADP + H+ + phosphate + Tetrahydrofolyl-[Glu](2) | cytosol | 6.3.2.17 | 484018.6.peg.2012 | -
FTHFL: Formate-Tetrahydrofolate Ligase | ATP + Formate + 5,6,7,8-Tetrahydrofolate => 10-Formyltetrahydrofolate + ADP + phosphate | cytosol | - | 484018.6.peg.351 | -
FPGS7: Folylpolyglutamate Synthetase (10Fthf) | 10-Formyltetrahydrofolate + ATP + 4 L-glutamate(1-) => 10-formyltetrahydrofolate-[Glu](5) + ADP + 3 H2O + H+ + phosphate | cytosol | - | 484018.6.peg.2012 | -
MTHFC: Methenyltetrahydrofolate Cyclohydrolase | H2O + 5,10-Methenyltetrahydrofolate <=> 10-Formyltetrahydrofolate + H+ | cytosol | 1.5.1.15, 3.5.4.9 | 484018.6.peg.1742 or 484018.6.peg.351 | -
DHPS2: dihydropteroate synthase | 4-Aminobenzoate + 6-hydroxymethyl-dihydropterin pyrophosphate => Dihydropteroate + Diphosphate | cytosol | 2.5.1.15 | 484018.6.peg.198 | -
FOLD3: dihydropteroate synthase | 2-Amino-4-hydroxy-6-hydroxymethyl-7,8-dihydropteridine diphosphate + 4-Aminobenzoate => Dihydropteroate + Diphosphate | cytosol | 2.5.1.15 | 484018.6.peg.198 | -
AKP1: alkaline phosphatase (Dihydroneopterin) | 7,8-dihydroneopterin 3-triphosphate(4-) + 3 H2O => Dihydroneopterin + 2 H+ + 3 phosphate | cytosol | 3.1.3.1 | 484018.6.peg.1191 or 484018.6.peg.1957 | -
DHNPA: dihydroneopterin aldolase | Dihydroneopterin => 2-Amino-4-hydroxy-6-hydroxymethyl-7,8-dihydropteridine + glycolaldehyde | cytosol | - | 484018.6.peg.1736 | -
HPPK: 2-amino-4-hydroxy-6-hydroxymethyldihydropteridine diphosphokinase | 2-Amino-4-hydroxy-6-hydroxymethyl-7,8-dihydropteridine + ATP => 2-Amino-4-hydroxy-6-hydroxymethyl-7,8-dihydropteridine diphosphate + AMP + H+ | cytosol | - | 484018.6.peg.1000 | -
DHNPA2: dihydroneopterin aldolase | Dihydroneopterin => 6-hydroxymethyl dihydropterin + glycolaldehyde | cytosol | - | 484018.6.peg.1736 | -
HPPK2: 6-hydroxymethyl-dihydropterin pyrophosphokinase | 6-hydroxymethyl dihydropterin + ATP => 6-hydroxymethyl-dihydropterin pyrophosphate + AMP + H+ | cytosol | 2.7.6.3 | 484018.6.peg.1000 or 484018.6.peg.250 | -
DAPMDH: Meso-diaminopimelate D-dehydrogenase | meso-2,6-Diaminoheptanedioate + H2O + NADP+ <=> H+ + L-2-Amino-6-oxopimelate + NADPH + Ammonium | cytosol | - | 484018.6.peg.3467 | -
FTHFCL: 5-Formethyltetrahydrofolate Cyclo-Ligase | 5-formyltetrahydrofolate(2-) + ATP => ADP + 5,10-Methenyltetrahydrofolate + phosphate | cytosol | 6.3.3.2 | 484018.6.peg.1726 | -
MTHFD: Methylenetetrahydrofolate Dehydrogenase (NADP) | 5,10-Methylenetetrahydrofolate + NADP+ <=> 5,10-Methenyltetrahydrofolate + NADPH | cytosol | 1.5.1.5 | 484018.6.peg.1742 | -
METFR: methylenetetrahydrofolate reductase NADPH2 | 5-Methyltetrahydrofolate + NADP+ <=> 2 H+ + 5,10-Methylenetetrahydrofolate + NADPH | cytosol | - | 484018.6.peg.2181 | -
r0792: 5-Methyltetrahydrofolate:NAD+ Oxidoreductase / Ec:1.5.1.20 | 5-Methyltetrahydrofolate + NAD+ <=> 2 H+ + 5,10-Methylenetetrahydrofolate + NADH | cytosol | - | 484018.6.peg.2181 | -
r0120: GTP 7, 8-8, 9-Dihydrolase | GTP + H2O => Formamidopyrimidine nucleoside triphosphate | cytosol | 3.5.4.16 | 484018.6.peg.184 or 484018.6.peg.3485 | -
r0775: Formamidopyrimidine Nucleoside Triphosphate 7, 8-8, 9-Dihydrolase | Formamidopyrimidine nucleoside triphosphate + H2O => 2,5-Diaminopyrimidine nucleoside triphosphate + Formate + H+ | cytosol | 3.5.4.16 | 484018.6.peg.184 or 484018.6.peg.3485 | -
r0777: GTP 7, 8-8, 9-Dihydrolase | 2,5-Diaminopyrimidine nucleoside triphosphate => 2,5-Diamino-6-(5-triphosphoryl-3,4-trihydroxy-2-oxopentyl)- amino-4-oxopyrimidine | cytosol | 3.5.4.16 | 484018.6.peg.184 or 484018.6.peg.3485 | -
r0708: 2-Amino-4-Hydroxy-6- (Erythro-1, 2, 3-Trihydroxypropyl) Dihydropteridine Triphosphate 7, 8-8, 9-Dihydrolase | 7,8-dihydroneopterin 3-triphosphate(4-) + H2O => 2,5-Diamino-6-(5-triphosphoryl-3,4-trihydroxy-2-oxopentyl)- amino-4-oxopyrimidine | cytosol | 3.5.4.16 | 484018.6.peg.184 or 484018.6.peg.3485 | -

Genes: 484018.6.peg.3135, 484018.6.peg.3022, 484018.6.peg.3134, 484018.6.peg.1191, 484018.6.peg.1957, 484018.6.peg.3467, 484018.6.peg.2800, 484018.6.peg.2012, 484018.6.peg.1736, 484018.6.peg.198, 484018.6.peg.1726, 484018.6.peg.351, 484018.6.peg.1000, 484018.6.peg.250, 484018.6.peg.2181, 484018.6.peg.1742, 484018.6.peg.184, 484018.6.peg.3485